A KEGG organism pathway
Organism: Limosilactobacillus reuteri TD1 (Prokaryotes > Bacteria > Bacilli > Limosilactobacillus)
Projected from a reference pathway through KEGG orthologs, so not all of it need apply to this organism.

[Reactions]
- Propanoyl phosphate <=> Propanoyl-CoA. Propanoyl-CoA + Orthophosphate <=> Propanoyl phosphate + CoA (R00921, EC 2.3.1.8). Catalysed by phosphate acetyltransferase: eutD (N134_02120).
- Enzyme N6-(dihydrolipoyl)lysine => Enzyme N6-(lipoyl)lysine. Enzyme N6-(dihydrolipoyl)lysine + NAD+ <=> Enzyme N6-(lipoyl)lysine + NADH + H+ (R07618, EC 1.8.1.4). Catalysed by dihydrolipoyl dehydrogenase: N134_03485.
- Propanoate <=> Propanoyl phosphate. ATP + Propanoate <=> ADP + Propanoyl phosphate (R01353, EC 2.7.2.1). Catalysed by acetate kinase: N134_02935.
- Acetyl-CoA => Malonyl-CoA. ATP + Acetyl-CoA + HCO3- <=> ADP + Orthophosphate + Malonyl-CoA (R00742, EC 6.4.1.2). Catalysed by acetyl-CoA carboxylase, biotin carboxylase subunit: N134_05370; acetyl-CoA carboxylase carboxyl transferase subunit alpha: N134_05360; acetyl-CoA carboxylase carboxyl transferase subunit beta: N134_05365.
- 2-Hydroxybutanoic acid <=> 2-Oxobutanoate. 2-Hydroxybutanoic acid + NAD+ <=> 2-Oxobutanoate + NADH + H+ (R01000, EC 1.1.1.27). Catalysed by L-lactate dehydrogenase: N134_01005, ldh (N134_04230), ldh (N134_04920), ldh (N134_07100), N134_07750, ldh (N134_08430), N134_10065.
- Hydroxyacetone => Propane-1,2-diol. Propane-1,2-diol + NAD+ <=> Hydroxyacetone + NADH + H+ (R10717, EC 1.1.1.6). Catalysed by glycerol dehydrogenase: gldA (N134_09730).
- (S)-Lactaldehyde <=> Methylglyoxal. (S)-Lactaldehyde + NAD+ <=> Methylglyoxal + NADH + H+ (R10715, EC 1.1.1.6). Catalysed by glycerol dehydrogenase: gldA.
- Propanal => Propane-1-ol. Propane-1-ol + NAD+ <=> Propanal + NADH + H+ (R02377, EC 1.1.1.202). Catalysed by 1,3-propanediol dehydrogenase: N134_00170.

The pathway described above: Propanoate metabolism - Limosilactobacillus reuteri TD1
KEGG pathway lrr00640
Class: Metabolism > Carbohydrate metabolism
